Valine, leucine and isoleucine degradation in Segatella salivae F0493
Subsystem of 1395125.3 (emmamglass/ProbioticsAndWomensHealth), a genome-scale metabolic model of Segatella salivae F0493. It holds 9 reactions and 4 genes.
The model file names no subsystems; reactions are grouped by the subsystem or pathway that their identifiers have in BiGG, VMH, KEGG or MetaCyc, so a group may be only a fragment of its pathway.
The model names genes by KEGG entries, such as poc:NCTC13071_02181. These are probably homologs, not this organism's own genes.

- L-Valine + 2-Oxoglutarate <=> 3-Methyl-2-oxobutanoate + L-Glutamate in the cytosol. Valine Transaminase (EC 2.6.1.42, 2.6.1.6), encoded by poc:NCTC13071_02181.
- L-Isoleucine + 2-Oxoglutarate <=> 3MOP + L-Glutamate in the cytosol. Isoleucine Transaminase (EC 2.6.1.42), encoded by poc:NCTC13071_02181.
- L-Leucine + 2-Oxoglutarate <=> 4MOP + L-Glutamate in the cytosol. BRANCHED-CHAINAMINOTRANSFERLEU-RXN (EC 2.6.1.42, 2.6.1.6, 2.6.1.67), encoded by poc:NCTC13071_02181.
- TPP + H+ + 4MOP <=> 3-Methyl-1-hydroxybutyl-TPP + CO2 in the cytosol. 3-methyl-2-oxobutanoate dehydrogenase, 4-Methyl-2-oxopentanoate transforming (EC 1.2.4.4), encoded by stq:Spith_2022.
- TPP + H+ + 3MOP <=> 2-Methyl-1-hydroxybutyl-TPP + CO2 in the cytosol. 3-methyl-2-oxobutanoate dehydrogenase, 3-Methyl-2-oxopentanoate transforming (EC 1.2.4.4), encoded by stq:Spith_2022.
- TPP + H+ + 3-Methyl-2-oxobutanoate <=> CO2 + 2-Methyl-1-hydroxypropyl-TPP in the cytosol. 3-methyl-2-oxobutanoate dehydrogenase (EC 1.2.4.4), encoded by stq:Spith_2022.
- 2-Methyl-1-hydroxypropyl-TPP + Lipoamide <=> TPP + S-(2-Methylpropionyl)-dihydrolipoamide in the cytosol. 3-methyl-2-oxobutanoate dehydrogenase, 2-Methyl-1-hydroxypropyl-ThPP transforming (EC 1.2.4.4), encoded by stq:Spith_2022.
- ATP + Propionyl-CoA + H2CO3 => D-methylmalonyl-CoA + ADP + Phosphate + H+ in the cytosol. Propionyl-Coa Carboxylase (EC 6.4.1.3), encoded by aqb:D1818_06200.
- Isovaleryl-CoA + FAD <=> Dimethylacryloyl-CoA + FADH2 in the cytosol. Isovaleryl-Coa Dehydrogenase (EC 1.3.8.4, 1.3.99.10, 1.3.99.3), encoded by laj:A0128_11770.

Genes: poc:NCTC13071_02181, aqb:D1818_06200, laj:A0128_11770, stq:Spith_2022